A KEGG organism pathway
Organism: Pseudomonas sp. HN11 (Prokaryotes > Bacteria > other Gammaproteobacteria > Pseudomonas)
Projected from a reference pathway through KEGG orthologs, so not all of it need apply to this organism.
Only part of this genome's gene assignments is listed here.

[Genes]
- ribA (LVW35_25390): GTP cyclohydrolase II [K01497; EC 3.5.4.25]
- LVW35_08350: 3-deoxy-7-phosphoheptulonate synthase class II [K01626; EC 2.5.1.54]
- trpE (LVW35_25915): anthranilate synthase component I [K01657; EC 4.1.3.27]
- LVW35_13010: long-chain-fatty-acid---CoA ligase [K01897; EC 6.2.1.3]
- fadD1 (LVW35_22510): long-chain-fatty-acid---CoA ligase [K01897; EC 6.2.1.3]
- fadD2 (LVW35_22515): long-chain-fatty-acid---CoA ligase [K01897; EC 6.2.1.3]
- secE (LVW35_25765): preprotein translocase subunit SecE [K03073]
- secG (LVW35_24450): preprotein translocase subunit SecG [K03075]
- secY (LVW35_25600): preprotein translocase subunit SecY [K03076]
- yajC (LVW35_23680): preprotein translocase subunit YajC [K03210]
- crp (LVW35_25890): CRP/FNR family transcriptional regulator, cyclic AMP receptor protein [K10914]

The pathway described above: Quorum sensing - Pseudomonas sp. HN11
KEGG pathway pshn02024
Class: Cellular Processes > Cellular community - prokaryotes
